# beta-Lactam resistance - Cellvibrio sp. KY-YJ-3
KEGG pathway cek01501
Organism: Cellvibrio sp. KY-YJ-3 (Prokaryotes > Bacteria > other Gammaproteobacteria > Cellvibrio)
Genes are placed on KEGG's reference pathway by orthology. The organism may not use every step.
Class: Human Diseases > Drug resistance: antimicrobial

## Interactions and regulation (reference wiring, genes placed by orthology)
Key: -> activation, -| inhibition, => induced expression, =| repressed expression, --- binding, -+- dissociation, ..> indirect effect, -/- lost interaction, ... state change.
D0B88_15465 [acrR] =| D0B88_10920 [acrA] group (D0B88_10920 [acrA], D0B88_16590 [acrA], D0B88_10855 [acrA], D0B88_15475 [acrA], D0B88_14015 [acrA]); D0B88_10925 [acrB] group (D0B88_10925 [acrB], D0B88_16595 [acrB], D0B88_10860 [acrB], D0B88_15470 [acrB]); D0B88_15805 [oprM]
D0B88_05055 [ampC] -| beta-Lactam antibiotics
beta-Lactam antibiotics -| D0B88_06450 [mrcA]; mrdA; D0B88_07745 [ftsI]; the complex of D0B88_10925 [acrB] group + D0B88_10920 [acrA] group + D0B88_09545 [tolC]/D0B88_15805 [oprM]
beta-Lactam antibiotics -> D0B88_17060 [ampG]; D0B88_13965 [oppA] group (D0B88_13965 [oppA], D0B88_13960 [oppB], D0B88_13955 [oppC], D0B88_13950 [oppF]) (indirect effect)
beta-Lactam antibiotics -> D0B88_09165 [blaR1]
D0B88_09165 [blaR1] -| D0B88_09160 [blaI]
blaKHM -| beta-Lactam antibiotics

## Genes
D0B88_17060: MFS transporter [K08218]
D0B88_05055: class A beta-lactamase-related serine hydrolase [K01467; EC 3.5.2.6]
D0B88_13965: peptide ABC transporter substrate-binding protein [K15580]
D0B88_13960: ABC transporter permease subunit [K15581]
D0B88_13955: ABC transporter permease [K15582]
D0B88_13950: ABC transporter ATP-binding protein [K10823]
D0B88_09165: TonB family protein [K02172]
D0B88_09160: BlaI/MecI/CopY family transcriptional regulator [K02171]
D0B88_15465: TetR/AcrR family transcriptional regulator [K18136]
D0B88_10920: efflux RND transporter periplasmic adaptor subunit [K03585]
D0B88_16590: efflux RND transporter periplasmic adaptor subunit [K03585]
D0B88_10855: efflux RND transporter periplasmic adaptor subunit [K03585]
D0B88_15475: efflux RND transporter periplasmic adaptor subunit [K03585]
D0B88_14015: efflux RND transporter periplasmic adaptor subunit [K03585]
D0B88_10925: multidrug efflux protein [K18138]
D0B88_16595: multidrug efflux RND transporter permease subunit [K18138]
D0B88_10860: efflux RND transporter permease subunit [K18138]
D0B88_15470: multidrug efflux RND transporter permease subunit [K18138]
D0B88_15805: efflux transporter outer membrane subunit [K18139]
D0B88_09545: secretion protein [K12340]
D0B88_06450: penicillin-binding protein 1A [K05366; EC 2.4.99.28, 3.4.16.4]
mrdA (D0B88_18995): penicillin-binding protein 2 [K05515; EC 3.4.16.4]
D0B88_07745: penicillin-binding protein 2 [K03587; EC 3.4.16.4]
blaKHM (D0B88_03670): KHM/HMB family subclass B1 metallo-beta-lactamase [K17837; EC 3.5.2.6]
